Biosynthesis of secondary metabolites - Deefgea piscis (part 2 of 2)
KEGG pathway dee01110
Organism: Deefgea piscis (Prokaryotes > Bacteria > Betaproteobacteria > Deefgea)
The steps and any description are KEGG's general ones. This genome's genes are matched to them by orthology.

## Further reactions
* 3-Oxo-OPC8-CoA <=> OPC6-CoA. OPC6-CoA + Acetyl-CoA <=> CoA + 3-Oxo-OPC8-CoA (R07891, EC 2.3.1.16). Catalysed by acetyl-CoA acyltransferase: HQN60_14130.
* 3-Oxo-OPC6-CoA <=> OPC4-CoA. OPC4-CoA + Acetyl-CoA <=> CoA + 3-Oxo-OPC6-CoA (R07895, EC 2.3.1.16). Catalysed by acetyl-CoA acyltransferase: HQN60_14130.
* 3-Oxo-OPC4-CoA <=> (+)-7-Isojasmonic acid CoA. (+)-7-Isojasmonic acid CoA + Acetyl-CoA <=> CoA + 3-Oxo-OPC4-CoA (R07899, EC 2.3.1.16). Catalysed by acetyl-CoA acyltransferase: HQN60_14130.
* Geranylgeranyl diphosphate <=> Prephytoene diphosphate. 2 Geranylgeranyl diphosphate <=> Diphosphate + Prephytoene diphosphate (R02065, EC 2.5.1.32). Catalysed by 15-cis-phytoene synthase: hpnD (HQN60_02635).
* Prephytoene diphosphate <=> 15-cis-Phytoene. Prephytoene diphosphate <=> Diphosphate + 15-cis-Phytoene (R04218, EC 2.5.1.32). Catalysed by 15-cis-phytoene synthase: hpnD.
* Acetyl-CoA <=> Acetoacetyl-CoA. 2 Acetyl-CoA <=> CoA + Acetoacetyl-CoA (R00238, EC 2.3.1.16, 2.3.1.9). Catalysed by acetyl-CoA C-acetyltransferase: HQN60_14705; acetyl-CoA acyltransferase: HQN60_14130.
* trans-Anhydromevalonate 5-phosphate <=> Isopentenyl phosphate. trans-Anhydromevalonate 5-phosphate <=> Isopentenyl phosphate + CO2 (R12895, EC 4.1.1.126). Catalysed by flavin prenyltransferase: HQN60_01590.
* (5S,6S)-6-Amino-5-hydroxycyclohexa-1,3-diene-1-carboxylate <=> (1R,6S)-6-Amino-5-oxocyclohex-2-ene-1-carboxylate (R09707, EC 5.3.3.17). Catalysed by trans-2,3-dihydro-3-hydroxyanthranilate isomerase: HQN60_09830, HQN60_10650.
* Demethylmenaquinol <=> Menaquinol. Demethylmenaquinol + S-Adenosyl-L-methionine <=> Menaquinol + S-Adenosyl-L-homocysteine (R09736, EC 2.1.1.163). Catalysed by demethylmenaquinone methyltransferase / 2-methoxy-6-polyprenyl-1,4-benzoquinol methylase: ubiE.
* D-Mannose 6-phosphate <=> D-Mannose 1-phosphate (R01818, EC 5.4.2.8). Catalysed by phosphomannomutase / phosphoglucomutase: HQN60_05890.
* Anthraniloyl-CoA <=> 2-Methylquinolin-4-ol. Anthraniloyl-CoA + 2 Malonyl-CoA <=> 2-Methylquinolin-4-ol + 3 CO2 + 3 CoA (R12049, EC 2.3.1.-). Catalysed by acyl carrier protein: acpP (HQN60_03110).
* Indoleglycerol phosphate <=> Indole. Indoleglycerol phosphate <=> Indole + D-Glyceraldehyde 3-phosphate (R02340, EC 4.2.1.20). Catalysed by tryptophan synthase alpha chain: HQN60_12230; tryptophan synthase beta chain: trpB.
* L-Methionine <=> S-Adenosyl-L-methionine. Orthophosphate + Diphosphate + S-Adenosyl-L-methionine <=> ATP + L-Methionine + H2O (R00177, EC 2.5.1.6). Catalysed by S-adenosylmethionine synthetase: HQN60_07045.
* O-Phospho-L-serine <=> N-[(2S)-2-Amino-2-carboxyethyl]-L-glutamate. O-Phospho-L-serine + L-Glutamate <=> N-[(2S)-2-Amino-2-carboxyethyl]-L-glutamate + Orthophosphate (R11705, EC 2.5.1.140). Catalysed by N-(2-amino-2-carboxyethyl)-L-glutamate synthase: sbnA (HQN60_15880).
* Prephenate <=> L-Arogenate. Oxaloacetate + L-Arogenate <=> L-Aspartate + Prephenate (R01731, EC 2.6.1.57). Catalysed by aromatic-amino-acid transaminase: HQN60_03225.
* L-Arogenate <=> L-Phenylalanine. L-Arogenate <=> L-Phenylalanine + H2O + CO2 (R00691, EC 4.2.1.51). Catalysed by chorismate mutase / prephenate dehydratase: pheA.
* L-Glutamate + L-Cysteine => gamma-L-Glutamyl-L-cysteine. ATP + L-Glutamate + L-Cysteine <=> ADP + Orthophosphate + gamma-L-Glutamyl-L-cysteine (R00894, EC 6.3.2.2). Catalysed by glutamate---cysteine ligase: gshA (HQN60_05420).
* trans,trans-Farnesyl diphosphate <=> di-trans,poly-cis-Undecaprenyl diphosphate. trans,trans-Farnesyl diphosphate + 8 Isopentenyl diphosphate <=> di-trans,poly-cis-Undecaprenyl diphosphate + 8 Diphosphate (R06447, EC 2.5.1.31). Catalysed by undecaprenyl diphosphate synthase: uppS (HQN60_14590).
* trans,trans-Farnesyl diphosphate <=> all-trans-Octaprenyl diphosphate. trans,trans-Farnesyl diphosphate + 5 Isopentenyl diphosphate <=> all-trans-Octaprenyl diphosphate + 5 Diphosphate (R09248, EC 2.5.1.90). Catalysed by octaprenyl-diphosphate synthase: ispB (HQN60_08180).
* S-Farnesyl protein <=> Protein C-terminal S-farnesyl-L-cysteine. S-Farnesyl protein + H2O <=> Protein C-terminal S-farnesyl-L-cysteine + Peptide (R09845, EC 3.4.24.84). Catalysed by STE24 endopeptidase: HQN60_02160.
* Acyl-carrier protein + Malonyl-CoA <=> Malonyl-[acyl-carrier protein]. Malonyl-CoA + Acyl-carrier protein <=> CoA + Malonyl-[acyl-carrier protein] (R01626, EC 2.3.1.39). Catalysed by [acyl-carrier-protein] S-malonyltransferase: fabD (HQN60_03120).
* Acetyl-CoA <=> Malonyl-CoA. ATP + Acetyl-CoA + HCO3- <=> ADP + Orthophosphate + Malonyl-CoA (R00742, EC 6.4.1.2). Catalysed by acetyl-CoA carboxylase, biotin carboxylase subunit: accC (HQN60_09620); acetyl-CoA carboxylase carboxyl transferase subunit alpha: HQN60_15380; acetyl-CoA carboxylase carboxyl transferase subunit beta: HQN60_12235; acetyl-CoA carboxylase biotin carboxyl carrier protein: HQN60_09625.
* Acetate <=> Acetyl-CoA. ATP + Acetate + CoA <=> AMP + Diphosphate + Acetyl-CoA (R00235, EC 6.2.1.1). Catalysed by acetyl-CoA synthetase: acs (HQN60_02900).
* Propanoyl-CoA + Acetyl-CoA <=> 2-Methylacetoacetyl-CoA. Propanoyl-CoA + Acetyl-CoA <=> CoA + 2-Methylacetoacetyl-CoA (R00927, EC 2.3.1.16). Catalysed by acetyl-CoA acyltransferase: HQN60_14130.
* Acetaldehyde <=> Acetate. Acetaldehyde + NADP+ + H2O <=> Acetate + NADPH + H+ (R00711, EC 1.2.1.-). Catalysed by aldehyde dehydrogenase: HQN60_08690.
* Malonyl-CoA <=> Dodecanoyl-[acyl-carrier protein]. Malonyl-CoA + Acetyl-CoA <=> Dodecanoyl-[acyl-carrier protein] (R11671). Catalysed by 3-oxoacyl-[acyl-carrier protein] reductase: fabG (HQN60_03115), HQN60_10025; enoyl-[acyl-carrier protein] reductase I: fabI (HQN60_03050), HQN60_03255, fabI (HQN60_06220); [acyl-carrier-protein] S-malonyltransferase: fabD.
* Pyruvate <=> Phosphoenolpyruvate. ATP + Pyruvate + H2O <=> AMP + Phosphoenolpyruvate + Orthophosphate (R00199, EC 2.7.9.2). Catalysed by pyruvate, water dikinase: ppsA (HQN60_11860).
* Pyruvate <=> Phosphoenolpyruvate. ATP + Pyruvate <=> ADP + Phosphoenolpyruvate (R00200, EC 2.7.1.40). Catalysed by pyruvate kinase: pyk (HQN60_02185), pyk (HQN60_11010).
* Pyruvate <=> Acetyl-CoA. Pyruvate + CoA + NAD+ <=> Acetyl-CoA + CO2 + NADH + H+ (R00209, EC 1.2.1.104). Catalysed by pyruvate dehydrogenase E1 component: aceE (HQN60_02700); dihydrolipoyl dehydrogenase: lpdA; pyruvate dehydrogenase E2 component (dihydrolipoyllysine-residue acetyltransferase): aceF (HQN60_02705).
* 4-Coumarate <=> 4-Hydroxystyrene. 4-Coumarate <=> 4-Hydroxystyrene + CO2 (R02952, EC 4.1.1.102). Catalysed by flavin prenyltransferase: HQN60_01590.
* L-Tyrosine <=> 3-(4-Hydroxyphenyl)pyruvate. L-Tyrosine + 2-Oxoglutarate <=> 3-(4-Hydroxyphenyl)pyruvate + L-Glutamate (R00734, EC 2.6.1.57, 2.6.1.9). Catalysed by histidinol-phosphate aminotransferase: HQN60_00755, HQN60_02595; aromatic-amino-acid transaminase: HQN60_03225.
* Dimethylallyl diphosphate <=> tRNA containing 6-isopentenyladenosine. Dimethylallyl diphosphate + tRNA adenine <=> Diphosphate + tRNA containing 6-isopentenyladenosine (R01122, EC 2.5.1.75). Catalysed by tRNA dimethylallyltransferase: miaA (HQN60_15010).
* Dimethylallyl diphosphate <=> 1-Hydroxy-2-methyl-2-butenyl 4-diphosphate. Dimethylallyl diphosphate + 2 Oxidized ferredoxin + H2O <=> 1-Hydroxy-2-methyl-2-butenyl 4-diphosphate + 2 Reduced ferredoxin + 2 H+ (R08210, EC 1.17.7.4). Catalysed by 4-hydroxy-3-methylbut-2-en-1-yl diphosphate reductase: ispH.
* Menaquinone <=> Menaquinol. Menaquinone + H+ + NADH <=> Menaquinol + NAD+ (R02964, EC 1.6.5.2). Catalysed by NAD(P)H dehydrogenase (quinone): wrbA (HQN60_08310).
* Phylloquinol <=> Phylloquinone. Phylloquinone + NADH + H+ <=> Phylloquinol + NAD+ (R03816, EC 1.6.5.2). Catalysed by NAD(P)H dehydrogenase (quinone): wrbA.
* L-Valine <=> 3-Methyl-2-oxobutanoic acid. L-Valine + Pyruvate <=> 3-Methyl-2-oxobutanoic acid + L-Alanine (R01215, EC 2.6.1.66). Catalysed by alanine-synthesizing transaminase: HQN60_09250.
* 2-Oxoglutarate <=> Succinyl-CoA. 2-Oxoglutarate + CoA + NAD+ <=> Succinyl-CoA + CO2 + NADH + H+ (R08549, EC 1.2.1.105). Catalysed by 2-oxoglutarate dehydrogenase E1 component: HQN60_13155; dihydrolipoyl dehydrogenase: lpdA; 2-oxoglutarate dehydrogenase E2 component (dihydrolipoamide succinyltransferase): odhB (HQN60_13160).
* L-Glutamate <=> 2-Oxoglutarate. 2 L-Glutamate + NADP+ <=> L-Glutamine + 2-Oxoglutarate + NADPH + H+ (R00114, EC 1.4.1.13). Catalysed by glutamate synthase (NADPH) large chain: gltB (HQN60_04140), gltB (HQN60_04155); glutamate synthase (NADPH) small chain: HQN60_04135, HQN60_04150.
* L-Glutamate <=> L-Glutamyl 5-phosphate. ATP + L-Glutamate <=> ADP + L-Glutamyl 5-phosphate (R00239, EC 2.7.2.11). Catalysed by glutamate 5-kinase: HQN60_05295.
* L-Glutamate <=> N-Acetyl-L-glutamate. Acetyl-CoA + L-Glutamate <=> CoA + N-Acetyl-L-glutamate (R00259, EC 2.3.1.1). Catalysed by glutamate N-acetyltransferase / amino-acid N-acetyltransferase: argJ (HQN60_12960); amino-acid N-acetyltransferase: argA (HQN60_04375).
* N-Acetyl-L-glutamate <=> N-Acetyl-L-glutamate 5-phosphate. ATP + N-Acetyl-L-glutamate <=> ADP + N-Acetyl-L-glutamate 5-phosphate (R02649, EC 2.7.2.8). Catalysed by acetylglutamate kinase: argB (HQN60_07660).
* Uroporphyrinogen I <=> Coproporphyrinogen I. Uroporphyrinogen I <=> Coproporphyrinogen I + 4 CO2 (R04972, EC 4.1.1.37). Catalysed by uroporphyrinogen decarboxylase: HQN60_01045.
* Heme <=> Heme O. Heme + H2O + trans,trans-Farnesyl diphosphate <=> Heme O + Diphosphate (R07411, EC 2.5.1.141). Catalysed by heme o synthase: HQN60_04835.
* Heme O <=> Heme A. Heme O + H2O + 2 Acceptor <=> Heme A + 2 Reduced acceptor (R07412, EC 1.17.99.9). Catalysed by heme a synthase: HQN60_04840.
* Heme <=> Biliverdin-IX-delta. Heme + 3 Reduced acceptor + 3 Oxygen <=> Biliverdin-IX-delta + CO + Fe2+ + 3 Acceptor + 3 H2O (R11816, EC 1.14.99.58). Catalysed by heme oxygenase (biliverdin-IX-beta and delta-forming): HQN60_07405.
* 3-Phospho-D-glycerate <=> 3-Phospho-D-glyceroyl phosphate. ATP + 3-Phospho-D-glycerate <=> ADP + 3-Phospho-D-glyceroyl phosphate (R01512, EC 2.7.2.3). Catalysed by phosphoglycerate kinase: HQN60_11045.
* L-Serine <=> Pyruvate. L-Serine <=> Pyruvate + Ammonia (R00220, EC 4.3.1.17, 4.3.1.19). Catalysed by L-serine dehydratase: HQN60_13320; threonine dehydratase: ilvA (HQN60_08450).
* L-Serine <=> O-Phospho-L-serine. O-Phospho-L-serine + H2O <=> L-Serine + Orthophosphate (R00582, EC 3.1.3.3). Catalysed by phosphoserine phosphatase: serB (HQN60_12810); phosphoserine / homoserine phosphotransferase: thrH.
* O-Phospho-L-serine <=> 3-Phosphonooxypyruvate. O-Phospho-L-serine + 2-Oxoglutarate <=> 3-Phosphonooxypyruvate + L-Glutamate (R04173, EC 2.6.1.52). Catalysed by phosphoserine aminotransferase: serC (HQN60_00780).
* L-Homocysteine <=> L-Methionine. 5-Methyltetrahydrofolate + L-Homocysteine <=> Tetrahydrofolate + L-Methionine (R00946, EC 2.1.1.13). Catalysed by 5-methyltetrahydrofolate--homocysteine methyltransferase: metH (HQN60_06205).
* 2-(2'-Methylthio)ethylmalic acid <=> 3-(2'-Methylthio)ethylmalic acid (R08620, EC 4.2.1.170). Catalysed by 3-isopropylmalate/(R)-2-methylmalate dehydratase large subunit: leuC.
* 2-Oxo-5-methylthiopentanoic acid <=> Homomethionine. 2-Oxo-5-methylthiopentanoic acid + L-Amino acid <=> Homomethionine + 2-Oxo acid (R08622, EC 2.6.1.-). Catalysed by branched-chain amino acid aminotransferase: HQN60_09455.
* L-Homocysteine <=> L-Methionine. 5-Methyltetrahydropteroyltri-L-glutamate + L-Homocysteine <=> Tetrahydropteroyltri-L-glutamate + L-Methionine (R04405, EC 2.1.1.14). Catalysed by 5-methyltetrahydropteroyltriglutamate--homocysteine methyltransferase: metE (HQN60_08915).
* D-Glycerate <=> 2-Phospho-D-glycerate. D-Glycerate + ATP <=> 2-Phospho-D-glycerate + ADP (R08572, EC 2.7.1.165). Catalysed by glycerate 2-kinase: HQN60_03055.
* 2-Phospho-D-glycerate <=> Phosphoenolpyruvate. 2-Phospho-D-glycerate <=> Phosphoenolpyruvate + H2O (R00658, EC 4.2.1.11). Catalysed by enolase 1/2/3: eno (HQN60_13780).
* 2-Phospho-D-glycerate <=> 3-Phospho-D-glycerate (R01518, EC 5.4.2.12). Catalysed by 2,3-bisphosphoglycerate-independent phosphoglycerate mutase: HQN60_08580.
* Ammonia <=> L-Glutamine. L-Glutamine + H2O <=> L-Glutamate + Ammonia (R00256, EC 3.5.1.2, 6.3.5.5). Catalysed by glutaminase: glsA (HQN60_09810); carbamoyl-phosphate synthase large subunit: carB; carbamoyl-phosphate synthase small subunit: carA.
* L-Proline <=> (S)-1-Pyrroline-5-carboxylate. L-Proline + NAD+ <=> (S)-1-Pyrroline-5-carboxylate + NADH + H+ (R01248, EC 1.5.1.2). Catalysed by pyrroline-5-carboxylate reductase: HQN60_08620.
* L-Proline <=> (S)-1-Pyrroline-5-carboxylate. L-Proline + NADP+ <=> (S)-1-Pyrroline-5-carboxylate + NADPH + H+ (R01251, EC 1.5.1.2). Catalysed by pyrroline-5-carboxylate reductase: HQN60_08620.
* CDP-diacylglycerol <=> Phosphatidylserine. CDP-diacylglycerol + L-Serine <=> CMP + Phosphatidylserine (R01800, EC 2.7.8.8). Catalysed by CDP-diacylglycerol---serine O-phosphatidyltransferase: pssA (HQN60_15160); CDP-diacylglycerol---serine O-phosphatidyltransferase: pssA (HQN60_08325).
* Phosphatidylserine <=> Phosphatidylethanolamine. Phosphatidylserine <=> Phosphatidylethanolamine + CO2 (R02055, EC 4.1.1.65). Catalysed by phosphatidylserine decarboxylase: psd (HQN60_08330).
* Phosphatidate <=> CDP-diacylglycerol. CTP + Phosphatidate <=> Diphosphate + CDP-diacylglycerol (R01799, EC 2.7.7.41). Catalysed by phosphatidate cytidylyltransferase: HQN60_14585.
* Phosphatidate <=> 1-Acyl-sn-glycerol 3-phosphate. Phosphatidate + CoA <=> 1-Acyl-sn-glycerol 3-phosphate + Acyl-CoA (R02241, EC 2.3.1.51). Catalysed by 1-acyl-sn-glycerol-3-phosphate acyltransferase: HQN60_07590, HQN60_07920.
* Phosphatidylcholine <=> 1,2-Diacyl-sn-glycerol. Phosphatidylcholine + H2O <=> 1,2-Diacyl-sn-glycerol + Choline phosphate (R01312, EC 3.1.4.3). Catalysed by phospholipase C: HQN60_10380.
* 1,2-Diacyl-sn-glycerol <=> Phosphatidate. ATP + 1,2-Diacyl-sn-glycerol <=> ADP + Phosphatidate (R02240, EC 2.7.1.107). Catalysed by diacylglycerol kinase (ATP): HQN60_05825.
* Phosphatidylcholine <=> (9Z,12Z,15Z)-Octadecatrienoic acid. Phosphatidylcholine + H2O <=> 1-Acyl-sn-glycero-3-phosphocholine + (9Z,12Z,15Z)-Octadecatrienoic acid (R07859, EC 3.1.1.4). Catalysed by phospholipase A1/A2: HQN60_05170.
* Phosphatidylcholine <=> (9Z,12Z,15Z)-Octadecatrienoic acid. Phosphatidylcholine + H2O <=> 2-Acyl-sn-glycero-3-phosphocholine + (9Z,12Z,15Z)-Octadecatrienoic acid (R07860, EC 3.1.1.32). Catalysed by phospholipase A1/A2: HQN60_05170.
* Phosphatidylethanolamine <=> 1,2-Diacyl-sn-glycerol. Phosphatidylethanolamine + H2O <=> 1,2-Diacyl-sn-glycerol + Ethanolamine phosphate (R02052, EC 3.1.4.3). Catalysed by phospholipase C: HQN60_10380.
* ADP <=> ATP. ATP + NDP <=> ADP + Nucleoside triphosphate (R00331, EC 2.7.4.6). Catalysed by nucleoside-diphosphate kinase: ndk (HQN60_00575).
* L-Glutamate 5-semialdehyde <=> L-Glutamyl 5-phosphate. L-Glutamate 5-semialdehyde + Orthophosphate + NADP+ <=> L-Glutamyl 5-phosphate + NADPH + H+ (R03313, EC 1.2.1.41). Catalysed by glutamate-5-semialdehyde dehydrogenase: HQN60_07430.
* N-Acetyl-L-glutamate 5-semialdehyde <=> N-Acetyl-L-glutamate 5-phosphate. N-Acetyl-L-glutamate 5-semialdehyde + Orthophosphate + NADP+ <=> N-Acetyl-L-glutamate 5-phosphate + NADPH + H+ (R03443, EC 1.2.1.38). Catalysed by N-acetyl-gamma-glutamyl-phosphate reductase: HQN60_03290.
* S-Adenosylmethioninamine + Putrescine <=> Spermidine. S-Adenosylmethioninamine + Putrescine <=> 5'-Methylthioadenosine + Spermidine (R01920, EC 2.5.1.16). Catalysed by spermidine synthase: HQN60_07620, HQN60_14960.
* sn-Glycerol 3-phosphate <=> Glycerone phosphate. sn-Glycerol 3-phosphate + NAD+ <=> Glycerone phosphate + NADH + H+ (R00842, EC 1.1.1.94). Catalysed by glycerol-3-phosphate dehydrogenase (NAD(P)+): HQN60_07735.
* sn-Glycerol 3-phosphate <=> Glycerone phosphate. sn-Glycerol 3-phosphate + NADP+ <=> Glycerone phosphate + NADPH + H+ (R00844, EC 1.1.1.94). Catalysed by glycerol-3-phosphate dehydrogenase (NAD(P)+): HQN60_07735.
* sn-Glycerol 3-phosphate <=> 1-Acyl-sn-glycerol 3-phosphate. Acyl phosphate + sn-Glycerol 3-phosphate <=> 1-Acyl-sn-glycerol 3-phosphate + Orthophosphate (R12241, EC 2.3.1.275). Catalysed by acyl phosphate:glycerol-3-phosphate acyltransferase: plsY (HQN60_10095).
* D-Ribulose 5-phosphate <=> D-Xylulose 5-phosphate (R01529, EC 5.1.3.1). Catalysed by ribulose-phosphate 3-epimerase: rpe (HQN60_13300).
* 2-Polyprenyl-6-methoxyphenol <=> 2-Polyprenyl-6-methoxy-1,4-benzoquinone. 2-Polyprenyl-6-methoxyphenol + Oxygen <=> 2-Polyprenyl-6-methoxy-1,4-benzoquinone + H2O (R08773, EC 1.14.13.-). Catalysed by 2-octaprenyl-6-methoxyphenol hydroxylase: HQN60_08920.
* 2-Polyprenyl-6-methoxy-1,4-benzoquinone <=> 2-Polyprenyl-3-methyl-6-methoxy-1,4-benzoquinone. 2-Polyprenyl-6-methoxy-1,4-benzoquinone + S-Adenosyl-L-methionine <=> 2-Polyprenyl-3-methyl-6-methoxy-1,4-benzoquinone + S-Adenosyl-L-homocysteine (R08774). Catalysed by demethylmenaquinone methyltransferase / 2-methoxy-6-polyprenyl-1,4-benzoquinol methylase: ubiE.
* 2-Polyprenyl-3-methyl-6-methoxy-1,4-benzoquinone <=> 2-Polyprenyl-3-methyl-5-hydroxy-6-methoxy-1,4-benzoquinone. 2-Polyprenyl-3-methyl-6-methoxy-1,4-benzoquinone + Reduced acceptor + Oxygen <=> 2-Polyprenyl-3-methyl-5-hydroxy-6-methoxy-1,4-benzoquinone + Acceptor + H2O (R08775, EC 1.14.13.-). Catalysed by 3-demethoxyubiquinol 3-hydroxylase: coq7.
* D-Fructose 1,6-bisphosphate <=> Glycerone phosphate + D-Glyceraldehyde 3-phosphate (R01068, EC 4.1.2.13). Catalysed by fructose-bisphosphate aldolase, class II: HQN60_10875.
* D-Glyceraldehyde 3-phosphate <=> Glycerone phosphate (R01015, EC 5.3.1.1). Catalysed by triosephosphate isomerase (TIM): tpiA (HQN60_11400), HQN60_11925.
* D-Glyceraldehyde 3-phosphate <=> 3-Phospho-D-glyceroyl phosphate. D-Glyceraldehyde 3-phosphate + Orthophosphate + NAD+ <=> 3-Phospho-D-glyceroyl phosphate + NADH + H+ (R01061, EC 1.2.1.12). Catalysed by glyceraldehyde 3-phosphate dehydrogenase (phosphorylating): gap (HQN60_02665).
* D-Glyceraldehyde 3-phosphate + D-Fructose 6-phosphate <=> D-Erythrose 4-phosphate + D-Xylulose 5-phosphate. D-Fructose 6-phosphate + D-Glyceraldehyde 3-phosphate <=> D-Erythrose 4-phosphate + D-Xylulose 5-phosphate (R01067, EC 2.2.1.1). Catalysed by transketolase: tkt (HQN60_10815).
* D-Glyceraldehyde 3-phosphate + Sedoheptulose 7-phosphate <=> D-Xylulose 5-phosphate + D-Ribose 5-phosphate. Sedoheptulose 7-phosphate + D-Glyceraldehyde 3-phosphate <=> D-Ribose 5-phosphate + D-Xylulose 5-phosphate (R01641, EC 2.2.1.1). Catalysed by transketolase: tkt.
* D-Ribose 5-phosphate <=> 5-Phospho-alpha-D-ribose 1-diphosphate. ATP + D-Ribose 5-phosphate <=> AMP + 5-Phospho-alpha-D-ribose 1-diphosphate (R01049, EC 2.7.6.1). Catalysed by ribose-phosphate pyrophosphokinase: HQN60_06675.
* D-Ribose 5-phosphate <=> D-Ribulose 5-phosphate (R01056, EC 5.3.1.6). Catalysed by ribose 5-phosphate isomerase A: rpiA (HQN60_04115).
* D-Glyceraldehyde 3-phosphate + Sedoheptulose 7-phosphate <=> D-Erythrose 4-phosphate + D-Fructose 6-phosphate. Sedoheptulose 7-phosphate + D-Glyceraldehyde 3-phosphate <=> D-Erythrose 4-phosphate + D-Fructose 6-phosphate (R08575, EC 2.2.1.2). Catalysed by transaldolase: tal (HQN60_08000).
* D-Fructose 6-phosphate <=> D-Fructose 1,6-bisphosphate. D-Fructose 1,6-bisphosphate + H2O <=> D-Fructose 6-phosphate + Orthophosphate (R00762, EC 3.1.3.11). Catalysed by fructose-1,6-bisphosphatase I: HQN60_11920.
* L-2-Aminoadipate <=> 2-Oxoadipate. L-2-Aminoadipate + 2-Oxoglutarate <=> 2-Oxoadipate + L-Glutamate (R01939, EC 2.6.1.39). Catalysed by 2-aminoadipate transaminase: HQN60_14245.
* 2-Oxoadipate <=> Glutaryl-CoA. 2-Oxoadipate + CoA + NAD+ <=> Glutaryl-CoA + CO2 + NADH + H+ (R01933, EC 1.2.1.-). Catalysed by dihydrolipoyl dehydrogenase: lpdA; 2-oxoglutarate dehydrogenase E2 component (dihydrolipoamide succinyltransferase): odhB.
* Indole <=> L-Tryptophan. L-Serine + Indole <=> L-Tryptophan + H2O (R00674, EC 4.2.1.20). Catalysed by tryptophan synthase alpha chain: HQN60_12230; tryptophan synthase beta chain: trpB.
* S-Adenosyl-L-methionine <=> S-Adenosylmethioninamine. S-Adenosyl-L-methionine + H+ <=> S-Adenosylmethioninamine + CO2 (R00178, EC 4.1.1.50). Catalysed by S-adenosylmethionine decarboxylase: speD (HQN60_15815).
* L-Arginine <=> Agmatine. L-Arginine <=> Agmatine + CO2 (R00566, EC 4.1.1.19). Catalysed by arginine decarboxylase: HQN60_00705.
* Agmatine <=> N-Carbamoylputrescine. Agmatine + H2O <=> N-Carbamoylputrescine + Ammonia (R01416, EC 3.5.3.12). Catalysed by agmatine deiminase: HQN60_06135.
* Prephenate <=> 3-(4-Hydroxyphenyl)pyruvate. Prephenate + NAD+ <=> 3-(4-Hydroxyphenyl)pyruvate + CO2 + NADH + H+ (R01728, EC 1.3.1.12). Catalysed by prephenate dehydrogenase: HQN60_13425.
* Isocitrate <=> Oxalosuccinate. Isocitrate + NADP+ <=> Oxalosuccinate + NADPH + H+ (R01899, EC 1.1.1.42). Catalysed by isocitrate dehydrogenase: icd (HQN60_07835).
* Oxalosuccinate <=> 2-Oxoglutarate. Oxalosuccinate <=> 2-Oxoglutarate + CO2 (R00268, EC 1.1.1.42). Catalysed by isocitrate dehydrogenase: icd.
* (S)-Malate <=> Fumarate. (S)-Malate <=> Fumarate + H2O (R01082, EC 4.2.1.2). Catalysed by fumarate hydratase, class I: HQN60_12725; fumarate hydratase, class II: fumC (HQN60_10385).
* D-Glucose 1-phosphate <=> alpha-D-Glucose 6-phosphate (R00959, EC 5.4.2.2). Catalysed by phosphoglucomutase: HQN60_01895; phosphomannomutase / phosphoglucomutase: HQN60_05890.
* alpha-D-Glucose 6-phosphate <=> beta-D-Glucose 6-phosphate (R02739, EC 5.1.3.15, 5.3.1.9). Catalysed by glucose-6-phosphate 1-epimerase: HQN60_00965; glucose-6-phosphate isomerase: pgi (HQN60_02695).
* beta-D-Glucose 6-phosphate <=> D-Glucono-1,5-lactone 6-phosphate. beta-D-Glucose 6-phosphate + NADP+ <=> D-Glucono-1,5-lactone 6-phosphate + NADPH + H+ (R02736, EC 1.1.1.363, 1.1.1.49). Catalysed by glucose-6-phosphate 1-dehydrogenase: zwf (HQN60_02680).
* D-Glucono-1,5-lactone 6-phosphate <=> 6-Phospho-D-gluconate. D-Glucono-1,5-lactone 6-phosphate + H2O <=> 6-Phospho-D-gluconate (R02035, EC 3.1.1.31). Catalysed by 6-phosphogluconolactonase: pgl (HQN60_02685).
* 6-Phospho-D-gluconate <=> D-Ribulose 5-phosphate. 6-Phospho-D-gluconate + NADP+ <=> D-Ribulose 5-phosphate + CO2 + NADPH + H+ (R01528, EC 1.1.1.44). Catalysed by 6-phosphogluconate dehydrogenase: gnd (HQN60_05115).
* 6-Phospho-D-gluconate <=> D-Ribulose 5-phosphate. 6-Phospho-D-gluconate + NAD+ <=> D-Ribulose 5-phosphate + CO2 + NADH + H+ (R10221, EC 1.1.1.343). Catalysed by 6-phosphogluconate dehydrogenase: gnd.
* beta-D-Glucose 6-phosphate <=> D-Glucono-1,5-lactone 6-phosphate. beta-D-Glucose 6-phosphate + NAD+ <=> D-Glucono-1,5-lactone 6-phosphate + NADH + H+ (R10907, EC 1.1.1.363). Catalysed by glucose-6-phosphate 1-dehydrogenase: zwf.
* alpha-D-Glucose 6-phosphate <=> beta-D-Fructose 6-phosphate (R02740, EC 5.3.1.9). Catalysed by glucose-6-phosphate isomerase: pgi.
* alpha-D-Glucose 6-phosphate <=> D-Fructose 6-phosphate (R13199, EC 5.3.1.9). Catalysed by glucose-6-phosphate isomerase: pgi.
* D-Glucose 1-phosphate <=> D-Glucose 6-phosphate (R08639, EC 5.4.2.2). Catalysed by phosphoglucomutase: HQN60_01895; phosphomannomutase / phosphoglucomutase: HQN60_05890.
* D-Gluconic acid <=> 6-Phospho-D-gluconate. ATP + D-Gluconic acid <=> ADP + 6-Phospho-D-gluconate (R01737, EC 2.7.1.12). Catalysed by gluconokinase: gntK (HQN60_03410).
* D-Glucose 6-phosphate <=> D-Fructose 6-phosphate (R00771, EC 5.3.1.9). Catalysed by glucose-6-phosphate isomerase: pgi.
* 1D-myo-Inositol 3-phosphate <=> myo-Inositol. 1D-myo-Inositol 3-phosphate + H2O <=> myo-Inositol + Orthophosphate (R01187, EC 3.1.3.25). Catalysed by myo-inositol-1(or 4)-monophosphatase: HQN60_06275, HQN60_12100.
* Starch <=> D-Glucose 1-phosphate. Starch + Orthophosphate <=> Amylose + D-Glucose 1-phosphate (R02111, EC 2.4.1.1). Catalysed by glycogen phosphorylase: HQN60_01880.
* L-Homoserine <=> O-Succinyl-L-homoserine. Succinyl-CoA + L-Homoserine <=> CoA + O-Succinyl-L-homoserine (R01777, EC 2.3.1.46). Catalysed by homoserine O-acetyltransferase/O-succinyltransferase: HQN60_07200.
* Succinate <=> Succinyl-CoA. ATP + Succinate + CoA <=> ADP + Orthophosphate + Succinyl-CoA (R00405, EC 6.2.1.5). Catalysed by succinyl-CoA synthetase alpha subunit: sucD (HQN60_13175); succinyl-CoA synthetase beta subunit: sucC (HQN60_13170).
* Succinate <=> Fumarate. Quinone + Succinate <=> Hydroquinone + Fumarate (R02164, EC 1.3.5.1). Catalysed by succinate dehydrogenase flavoprotein subunit: sdhA (HQN60_13135); succinate dehydrogenase iron-sulfur subunit: HQN60_13140; succinate dehydrogenase cytochrome b subunit: sdhC (HQN60_13125); succinate dehydrogenase membrane anchor subunit: sdhD (HQN60_13130).
* L-Threonine <=> Glycine. L-Threonine <=> Glycine + Acetaldehyde (R00751, EC 4.1.2.48). Catalysed by threonine aldolase: ltaE (HQN60_00245).
* L-Threonine <=> 2-Oxobutanoate. L-Threonine <=> 2-Oxobutanoate + Ammonia (R00996, EC 4.3.1.19). Catalysed by threonine dehydratase: ilvA.
* Fe-coproporphyrin III <=> Coproporphyrin III. Fe-coproporphyrin III + 2 H+ <=> Coproporphyrin III + Fe2+ (R11329, EC 4.99.1.9). Catalysed by protoporphyrin/coproporphyrin ferrochelatase: HQN60_11955.
* Aminofructose 6-phosphate <=> Iminoerythrose 4-phosphate. Aminofructose 6-phosphate + D-Ribose 5-phosphate <=> Iminoerythrose 4-phosphate + Sedoheptulose 7-phosphate (R06590, EC 2.2.1.1). Catalysed by transketolase: tkt.
* AMP <=> ADP. ATP + AMP <=> 2 ADP (R00127, EC 2.7.4.3). Catalysed by adenylate kinase: adk (HQN60_15025).
* IMP <=> 1-(5'-Phosphoribosyl)-5-formamido-4-imidazolecarboxamide. IMP + H2O <=> 1-(5'-Phosphoribosyl)-5-formamido-4-imidazolecarboxamide (R01127, EC 3.5.4.10). Catalysed by phosphoribosylaminoimidazolecarboxamide formyltransferase / IMP cyclohydrolase: purH (HQN60_04260).
* IMP <=> Xanthosine 5'-phosphate. IMP + NAD+ + H2O <=> Xanthosine 5'-phosphate + NADH + H+ (R01130, EC 1.1.1.205). Catalysed by IMP dehydrogenase: guaB (HQN60_00600).
* Xanthosine 5'-phosphate <=> Xanthine. Xanthosine 5'-phosphate + Diphosphate <=> Xanthine + 5-Phospho-alpha-D-ribose 1-diphosphate (R02142, EC 2.4.2.8). Catalysed by hypoxanthine phosphoribosyltransferase: HQN60_13345.
* Xanthosine 5'-phosphate <=> Xanthosine. Xanthosine 5'-phosphate + H2O <=> Xanthosine + Orthophosphate (R02719, EC 3.1.3.5). Catalysed by 5'-nucleotidase: HQN60_11620; 5'-nucleotidase: HQN60_01415; 5'/3'-nucleotidase: surE (HQN60_13525).
* Xanthosine <=> Xanthine. Xanthosine + Orthophosphate <=> Xanthine + alpha-D-Ribose 1-phosphate (R02297, EC 2.4.2.1). Catalysed by purine/pyrimidine-nucleoside phosphorylase: HQN60_09995.
* L-Asparagine <=> L-Aspartate. L-Asparagine + H2O <=> L-Aspartate + Ammonia (R00485, EC 3.5.1.1). Catalysed by L-asparaginase: HQN60_10085.
* Sulfate <=> Adenylyl sulfate. ATP + Sulfate <=> Diphosphate + Adenylyl sulfate (R00529, EC 2.7.7.4). Catalysed by sulfate adenylyltransferase subunit 1: cysN (HQN60_07455); sulfate adenylyltransferase subunit 2: cysD (HQN60_07450).
* Ethanol <=> Acetaldehyde. Ethanol + NAD+ <=> Acetaldehyde + NADH + H+ (R00754, EC 1.1.1.1). Catalysed by acetaldehyde dehydrogenase / alcohol dehydrogenase: adhE (HQN60_13585); alcohol dehydrogenase: yiaY (HQN60_10300).
* 5-Phosphoribosylamine <=> 5-Phospho-alpha-D-ribose 1-diphosphate. 5-Phosphoribosylamine + Diphosphate + L-Glutamate <=> L-Glutamine + 5-Phospho-alpha-D-ribose 1-diphosphate + H2O (R01072, EC 2.4.2.14). Catalysed by amidophosphoribosyltransferase: purF (HQN60_12255).
* L-Leucine <=> 4-Methyl-2-oxopentanoate. L-Leucine + 2-Oxoglutarate <=> 4-Methyl-2-oxopentanoate + L-Glutamate (R01090, EC 2.6.1.42). Catalysed by branched-chain amino acid aminotransferase: HQN60_09455.
* alpha-D-Glucose <=> beta-D-Glucose (R01602, EC 5.1.3.3). Catalysed by aldose 1-epimerase: HQN60_07520.
* beta-D-Glucose <=> beta-D-Glucose 6-phosphate. Polyphosphate + beta-D-Glucose <=> Polyphosphate + beta-D-Glucose 6-phosphate (R02187, EC 2.7.1.63). Catalysed by polyphosphate glucokinase: HQN60_06335.
* alpha-D-Glucose <=> alpha-D-Glucose 6-phosphate. Polyphosphate + alpha-D-Glucose <=> Polyphosphate + alpha-D-Glucose 6-phosphate (R02189, EC 2.7.1.63). Catalysed by polyphosphate glucokinase: HQN60_06335.
* 5-Phosphoribosylamine <=> 5'-Phosphoribosylglycinamide. ATP + 5-Phosphoribosylamine + Glycine <=> ADP + Orthophosphate + 5'-Phosphoribosylglycinamide (R04144, EC 6.3.4.13). Catalysed by phosphoribosylamine---glycine ligase: purD (HQN60_04250).
* 5'-Phosphoribosylglycinamide <=> 5'-Phosphoribosyl-N-formylglycinamide. 10-Formyltetrahydrofolate + 5'-Phosphoribosylglycinamide <=> Tetrahydrofolate + 5'-Phosphoribosyl-N-formylglycinamide (R04325, EC 2.1.2.2). Catalysed by phosphoribosylglycinamide formyltransferase 1: HQN60_01710.
* 5'-Phosphoribosyl-N-formylglycinamide <=> 2-(Formamido)-N1-(5'-phosphoribosyl)acetamidine. ATP + 5'-Phosphoribosyl-N-formylglycinamide + L-Glutamine + H2O <=> ADP + Orthophosphate + 2-(Formamido)-N1-(5'-phosphoribosyl)acetamidine + L-Glutamate (R04463, EC 6.3.5.3). Catalysed by phosphoribosylformylglycinamidine synthase: purL (HQN60_02560).
* 2-(Formamido)-N1-(5'-phosphoribosyl)acetamidine <=> Aminoimidazole ribotide. ATP + 2-(Formamido)-N1-(5'-phosphoribosyl)acetamidine <=> ADP + Orthophosphate + Aminoimidazole ribotide (R04208, EC 6.3.3.1). Catalysed by phosphoribosylformylglycinamidine cyclo-ligase: purM (HQN60_01715).
* Aminoimidazole ribotide <=> 5-Carboxyamino-1-(5-phospho-D-ribosyl)imidazole. ATP + Aminoimidazole ribotide + HCO3- <=> ADP + Orthophosphate + 5-Carboxyamino-1-(5-phospho-D-ribosyl)imidazole (R07404, EC 6.3.4.18). Catalysed by 5-(carboxyamino)imidazole ribonucleotide synthase: HQN60_07260.
* 5-Carboxyamino-1-(5-phospho-D-ribosyl)imidazole <=> 1-(5-Phospho-D-ribosyl)-5-amino-4-imidazolecarboxylate (R07405, EC 5.4.99.18). Catalysed by 5-(carboxyamino)imidazole ribonucleotide mutase: purE (HQN60_07265).
* 1-(5-Phospho-D-ribosyl)-5-amino-4-imidazolecarboxylate <=> 1-(5'-Phosphoribosyl)-5-amino-4-(N-succinocarboxamide)-imidazole. ATP + 1-(5-Phospho-D-ribosyl)-5-amino-4-imidazolecarboxylate + L-Aspartate <=> ADP + Orthophosphate + 1-(5'-Phosphoribosyl)-5-amino-4-(N-succinocarboxamide)-imidazole (R04591, EC 6.3.2.6). Catalysed by phosphoribosylaminoimidazole-succinocarboxamide synthase: HQN60_07245.
* 1-(5'-Phosphoribosyl)-5-amino-4-(N-succinocarboxamide)-imidazole <=> 1-(5'-Phosphoribosyl)-5-amino-4-imidazolecarboxamide. 1-(5'-Phosphoribosyl)-5-amino-4-(N-succinocarboxamide)-imidazole <=> Fumarate + 1-(5'-Phosphoribosyl)-5-amino-4-imidazolecarboxamide (R04559, EC 4.3.2.2). Catalysed by adenylosuccinate lyase: purB (HQN60_10330).
* 1-(5'-Phosphoribosyl)-5-amino-4-imidazolecarboxamide <=> 1-(5'-Phosphoribosyl)-5-formamido-4-imidazolecarboxamide. 10-Formyltetrahydrofolate + 1-(5'-Phosphoribosyl)-5-amino-4-imidazolecarboxamide <=> Tetrahydrofolate + 1-(5'-Phosphoribosyl)-5-formamido-4-imidazolecarboxamide (R04560, EC 2.1.2.3). Catalysed by phosphoribosylaminoimidazolecarboxamide formyltransferase / IMP cyclohydrolase: purH.
* 5'-Phosphoribosylglycinamide <=> 5'-Phosphoribosyl-N-formylglycinamide. Formate + ATP + 5'-Phosphoribosylglycinamide <=> ADP + Orthophosphate + 5'-Phosphoribosyl-N-formylglycinamide (R06974, EC 6.3.1.21). Catalysed by phosphoribosylglycinamide formyltransferase 2: purT (HQN60_11910).
* 2-Octaprenyl-6-methoxy-1,4-benzoquinone <=> 2-Octaprenyl-3-methyl-6-methoxy-1,4-benzoquinone. 2-Octaprenyl-6-methoxy-1,4-benzoquinone + S-Adenosyl-L-methionine <=> 2-Octaprenyl-3-methyl-6-methoxy-1,4-benzoquinone + S-Adenosyl-L-homocysteine (R04990). Catalysed by demethylmenaquinone methyltransferase / 2-methoxy-6-polyprenyl-1,4-benzoquinol methylase: ubiE.
* 2-Octaprenyl-3-methyl-5-hydroxy-6-methoxy-1,4-benzoquinone <=> Ubiquinone-8. 2-Octaprenyl-3-methyl-5-hydroxy-6-methoxy-1,4-benzoquinone + S-Adenosyl-L-methionine <=> Ubiquinone-8 + S-Adenosyl-L-homocysteine (R05614, EC 2.1.1.64). Catalysed by 2-polyprenyl-6-hydroxyphenyl methylase / 3-demethylubiquinone-9 3-methyltransferase: ubiG.
* UDP-glucose <=> D-Glucose 1-phosphate. UTP + D-Glucose 1-phosphate <=> Diphosphate + UDP-glucose (R00289, EC 2.7.7.9). Catalysed by UTP--glucose-1-phosphate uridylyltransferase: galU (HQN60_14890); UTP---glucose-1-phosphate uridylyltransferase: HQN60_13955.
* D-Fructose <=> D-Fructose 6-phosphate. ATP + D-Fructose <=> ADP + D-Fructose 6-phosphate (R00760, EC 2.7.1.4). Catalysed by fructokinase: HQN60_10145.
* Sucrose <=> D-Fructose. Sucrose + H2O <=> D-Fructose + D-Glucose (R00801, EC 3.2.1.20). Catalysed by alpha-glucosidase: HQN60_01910, HQN60_06470, HQN60_15075.
* Prephytoene diphosphate <=> all-trans-Phytoene + Diphosphate (R07270, EC 2.5.1.32). Catalysed by 15-cis-phytoene synthase: hpnD.
* Enzyme N6-(dihydrolipoyl)lysine + NAD+ <=> Enzyme N6-(lipoyl)lysine + NADH + H+ (R07618, EC 1.8.1.4). Catalysed by dihydrolipoyl dehydrogenase: lpdA.

## Other genes on the map
* plsX (HQN60_03130): phosphate acyltransferase PlsX [K03621; EC 2.3.1.274]
* HQN60_05130: SCP2 sterol-binding domain-containing protein [K24843]

## Modules complete in this genome
* Valine/isoleucine biosynthesis, pyruvate => valine / 2-oxobutanoate => isoleucine (M00019)
* Cysteine biosynthesis, serine => cysteine (M00021)
* Shikimate pathway, phosphoenolpyruvate + erythrose-4P => chorismate (M00022)
* Tryptophan biosynthesis, chorismate => tryptophan (M00023)
* Phenylalanine biosynthesis, chorismate => phenylpyruvate => phenylalanine (M00024)
* Histidine biosynthesis, PRPP => histidine (M00026)
* Glyoxylate cycle (M00012)
* Ubiquinone biosynthesis, prokaryotes, chorismate (+ polyprenyl-PP) => ubiquinol (M00117)
* Threonine biosynthesis, aspartate => homoserine => threonine (M00018)
* Heme biosynthesis, plants and bacteria, glutamate => heme (M00121)
* Leucine biosynthesis, 2-oxoisovalerate => 2-oxoisocaproate (M00432)
* Siroheme biosynthesis, glutamyl-tRNA => siroheme (M00846)
* dTDP-L-Rha biosynthesis, Glc-1P => dTDP-L-Rha (M00793)
* Ubiquinone biosynthesis, O2-independent, prokaryotes, chorismate (+ polyprenyl-PP) => ubiquinol (M00989)
